Generated by homology with MetaCyc database (JunGeng/Microbiota-D3): thiamine formation from pyrithiamine and oxythiamine (yeast)
Organism: an organism or community that the file does not name
4 reactions and 2 genes.

1. hydroxyethylthiazole kinase, EC 2.7.1.50
   ATP + 5-(2-hydroxyethyl)-4-methylthiazole → ADP + H+ + 4-methyl-5-(2-phosphooxyethyl)thiazole  (system)
   Genes: WP_004609016.1

2. TMP diphosphorylase;thiamine-phosphate diphosphorylase;thiamine monophosphate pyrophosphorylase;thiamine phosphate synthase, EC 2.5.1.3
   4-amino-2-methyl-5-(diphosphooxymethyl)pyrimidine + H+ + 4-methyl-5-(2-phosphooxyethyl)thiazole → diphosphate + thiamine phosphate  (system)
   Genes: WP_004609015.1

3. HMP kinase;4-amino-2-methyl-5-hydroxymethylpyrimidine kinase;hydroxymethylpyrimidine (HMP) kinase, EC 2.7.1.49
   ATP + 4-amino-2-methyl-5-pyrimidinemethanol → ADP + 4-amino-2-methyl-5-(phosphooxymethyl)pyrimidine + H+  (system)
   Genes: WP_004609015.1

4. 4-amino-2-methyl-5-phosphomethylpyrimidine kinase;HMP-P kinase;4-amino-2-methyl-5-hydroxymethylpyrimidine phosphate kinase;hydroxymethylpyrimidine phosphate (HMP-P) kinase, EC 2.7.4.7
   4-amino-2-methyl-5-(phosphooxymethyl)pyrimidine + ATP → ADP + 4-amino-2-methyl-5-(diphosphooxymethyl)pyrimidine  (system)
   Genes: WP_004609015.1

Genes: WP_004609015.1, WP_004609016.1